Serinicoccus-marinus (paromita98/RECONSTRUCTION-OF-GENOME-SCALE-METABOLIC-MODEL): alkane biosynthesis II
Organism: Serinicoccus marinus
33 reactions and 1 gene.

1. Butanoate:CoA ligase (AMP-forming) (rxn00873_c0), EC 6.2.1.3
   ATP + CoA + Butyrate -> PPi + H+ + AMP + Butyryl-CoA  (cytosol)
   Genes: NZ_CP043808_1_2898746_2900320

2. Palmitate:CoA ligase (AMP-forming) (rxn00947_c0), EC 6.2.1.3
   ATP + CoA + Palmitate -> PPi + H+ + AMP + Palmitoyl-CoA  (cytosol)
   Genes: NZ_CP043808_1_2898746_2900320

3. FACOAL140(ISO) (rxn05247_c0), EC 6.2.1.3
   ATP + CoA + fa1 -> PPi + AMP + fa1coa  (cytosol)
   Genes: NZ_CP043808_1_2898746_2900320

4. FACOAL150(anteiso) (rxn05248_c0), EC 6.2.1.3
   ATP + CoA + fa4 -> PPi + AMP + fa4coa  (cytosol)
   Genes: NZ_CP043808_1_2898746_2900320

5. FACOAL150(ISO) (rxn05249_c0), EC 6.2.1.3
   ATP + CoA + fa3 -> PPi + AMP + fa3coa  (cytosol)
   Genes: NZ_CP043808_1_2898746_2900320

6. FACOAL160(ISO) (rxn05250_c0), EC 6.2.1.3
   ATP + CoA + fa6 -> PPi + AMP + fa6coa  (cytosol)
   Genes: NZ_CP043808_1_2898746_2900320

7. FACOAL170(anteiso) (rxn05251_c0), EC 6.2.1.3
   ATP + CoA + fa12 -> PPi + AMP + fa12coa  (cytosol)
   Genes: NZ_CP043808_1_2898746_2900320

8. FACOAL170(ISO) (rxn05252_c0), EC 6.2.1.3
   ATP + CoA + fa11 -> PPi + AMP + fa11coa  (cytosol)
   Genes: NZ_CP043808_1_2898746_2900320

9. acyl-coenzyme A ligase (rxn05736_c0), EC 6.2.1.3
   ATP + CoA + Myristic acid -> PPi + H+ + AMP + Myristoyl-CoA  (cytosol)
   Genes: NZ_CP043808_1_2898746_2900320

10. fatty-acid-CoA ligase (decanoate transport via vectoral Co-A coupling) (rxn08448_c0), EC 6.2.1.3
   ATP [cytosol] + CoA [cytosol] + H+ [extracellular space] + Decanoate [extracellular space] -> PPi [cytosol] + 2 H+ [cytosol] + AMP [cytosol] + Decanoyl-CoA [cytosol]
   Genes: NZ_CP043808_1_2898746_2900320

11. fatty-acid-CoA ligase (dodecanoate transport via vectoral Co-A coupling) (rxn08449_c0), EC 6.2.1.3
   ATP [cytosol] + CoA [cytosol] + H+ [extracellular space] + ddca [extracellular space] -> PPi [cytosol] + 2 H+ [cytosol] + AMP [cytosol] + Lauroyl-CoA [cytosol]
   Genes: NZ_CP043808_1_2898746_2900320

12. fatty-acid-CoA ligase (tetradecanoate transport via vectoral Co-A coupling) (rxn08450_c0), EC 6.2.1.3
   ATP [cytosol] + CoA [cytosol] + H+ [extracellular space] + Myristic acid [extracellular space] -> PPi [cytosol] + 2 H+ [cytosol] + AMP [cytosol] + Myristoyl-CoA [cytosol]
   Genes: NZ_CP043808_1_2898746_2900320

13. fatty-acid-CoA ligase (tetradecenoate transport via vectoral Co-A coupling) (rxn08451_c0), EC 6.2.1.3
   ATP [cytosol] + CoA [cytosol] + H+ [extracellular space] + tetradecenoate [extracellular space] -> PPi [cytosol] + H+ [cytosol] + AMP [cytosol] + Tetradecenoyl-CoA [cytosol]
   Genes: NZ_CP043808_1_2898746_2900320

14. fatty-acid-CoA ligase (hexadecanoate transport via vectoral Co-A coupling) (rxn08452_c0), EC 6.2.1.3
   ATP [cytosol] + CoA [cytosol] + H+ [extracellular space] + Palmitate [extracellular space] -> PPi [cytosol] + 2 H+ [cytosol] + AMP [cytosol] + Palmitoyl-CoA [cytosol]
   Genes: NZ_CP043808_1_2898746_2900320

15. fatty-acid-CoA ligase (hexadecenoate transport via vectoral Co-A coupling) (rxn08453_c0), EC 6.2.1.3
   ATP [cytosol] + CoA [cytosol] + H+ [extracellular space] + hexadecenoate [extracellular space] -> PPi [cytosol] + H+ [cytosol] + AMP [cytosol] + Hexadecenoyl-CoA [cytosol]
   Genes: NZ_CP043808_1_2898746_2900320

16. fatty-acid-CoA ligase (octadecanoate transport via vectoral Co-A coupling) (rxn08454_c0), EC 6.2.1.3
   ATP [cytosol] + CoA [cytosol] + H+ [extracellular space] + ocdca [extracellular space] -> PPi [cytosol] + 2 H+ [cytosol] + AMP [cytosol] + strcoa [cytosol]
   Genes: NZ_CP043808_1_2898746_2900320

17. fatty-acid-CoA ligase (octadecenoate transport via vectoral Co-A coupling) (rxn08455_c0), EC 6.2.1.3
   ATP [cytosol] + CoA [cytosol] + H+ [extracellular space] + octadecenoate [extracellular space] -> PPi [cytosol] + H+ [cytosol] + AMP [cytosol] + Octadecenoyl-CoA [cytosol]
   Genes: NZ_CP043808_1_2898746_2900320

18. fatty-acid-CoA ligase (hexanoate transport via vectoral Co-A coupling) (rxn08456_c0), EC 6.2.1.3
   ATP [cytosol] + CoA [cytosol] + H+ [extracellular space] + Hexanoate [extracellular space] -> PPi [cytosol] + 2 H+ [cytosol] + AMP [cytosol] + Hexanoyl-CoA [cytosol]
   Genes: NZ_CP043808_1_2898746_2900320

19. fatty-acid-CoA ligase (octanoate transport via vectoral Co-A coupling) (rxn08457_c0), EC 6.2.1.3
   ATP [cytosol] + CoA [cytosol] + H+ [extracellular space] + octanoate [extracellular space] -> PPi [cytosol] + 2 H+ [cytosol] + AMP [cytosol] + Octanoyl-CoA [cytosol]
   Genes: NZ_CP043808_1_2898746_2900320

20. octanoyl-CoA ligase (rxn09444_c0), EC 6.2.1.3
   ATP + CoA + octanoate -> PPi + H+ + AMP + Octanoyl-CoA  (cytosol)
   Genes: NZ_CP043808_1_2898746_2900320

21. fatty-acid--CoA ligase (octadecynoate) (rxn09447_c0), EC 6.2.1.3
   ATP + CoA + octadecynoate -> PPi + AMP + Octadecynoyl-CoA  (cytosol)
   Genes: NZ_CP043808_1_2898746_2900320

22. acyl-coenzyme A ligase (rxn09449_c0), EC 6.2.1.3
   ATP + CoA + ocdca -> PPi + H+ + AMP + strcoa  (cytosol)
   Genes: NZ_CP043808_1_2898746_2900320

23. acyl-coenzyme A ligase (rxn09452_c0), EC 6.2.1.3
   ATP + CoA + ddca -> PPi + H+ + AMP + Lauroyl-CoA  (cytosol)
   Genes: NZ_CP043808_1_2898746_2900320

24. fatty-acid--CoA ligase (decanoate), peroxisomal (rxn09453_c0), EC 6.2.1.3
   ATP + CoA + Decanoate -> PPi + H+ + AMP + Decanoyl-CoA  (cytosol)
   Genes: NZ_CP043808_1_2898746_2900320

25. fatty-acid--CoA ligase (Iso-C16:1) (rxn10019_c0), EC 6.2.1.3
   ATP + CoA + Fatty acid (Iso-C16:1) <-> PPi + H+ + AMP + Iso-C16:1 CoA  (cytosol)
   Genes: NZ_CP043808_1_2898746_2900320

26. fatty-acid--CoA ligase (anteiso-C17:1) (rxn10020_c0), EC 6.2.1.3
   ATP + CoA + Fatty acid (Anteiso-C17:1) <-> PPi + H+ + AMP + Anteiso-C17:1 CoA  (cytosol)
   Genes: NZ_CP043808_1_2898746_2900320

27. fatty-acid--CoA ligase (Iso-C17:1) (rxn10021_c0), EC 6.2.1.3
   ATP + CoA + Fatty acid (Iso-C17:1) <-> PPi + H+ + AMP + Iso-C17:1 CoA  (cytosol)
   Genes: NZ_CP043808_1_2898746_2900320

28. fatty-acid--CoA ligase (Iso-C14:0) (rxn10404_c0), EC 6.2.1.3
   ATP + CoA + fa1 -> PPi + AMP + Iso-C14:0 CoA  (cytosol)
   Genes: NZ_CP043808_1_2898746_2900320

29. fatty-acid--CoA ligase (anteiso-C15:0) (rxn10405_c0), EC 6.2.1.3
   ATP + CoA + fa4 -> PPi + AMP + Anteiso-C15:0 CoA  (cytosol)
   Genes: NZ_CP043808_1_2898746_2900320

30. fatty-acid--CoA ligase (Iso-C15:0) (rxn10406_c0), EC 6.2.1.3
   ATP + CoA + fa3 -> PPi + AMP + Iso-C15:0 CoA  (cytosol)
   Genes: NZ_CP043808_1_2898746_2900320

31. fatty-acid--CoA ligase (Iso-C16:0) (rxn10407_c0), EC 6.2.1.3
   ATP + CoA + fa6 -> PPi + AMP + Iso-C16:0 CoA  (cytosol)
   Genes: NZ_CP043808_1_2898746_2900320

32. fatty-acid--CoA ligase (Iso-C17:0) (rxn10409_c0), EC 6.2.1.3
   ATP + CoA + fa11 -> PPi + AMP + Iso-C17:0 CoA  (cytosol)
   Genes: NZ_CP043808_1_2898746_2900320

33. acyl coa transferase (c18:1(c9)) (rxn12282_c0), EC 6.2.1.3
   ATP + CoA + Oleate -> PPi + H+ + AMP + cis-octadec-9-enoyl-coa  (cytosol)
   Genes: NZ_CP043808_1_2898746_2900320